# Cardiolipin Biosynthesis CL(11:0/11:0/12:0/20:0) (SMP0606097)

Organism: Rattus norvegicus
Category: Metabolite Pathway / Metabolic
Propagated by homology from SMP0182460

## Summary
Cardiolipin (CL) is an important component of the inner mitochondrial membrane where it constitutes about 20% of the total lipid composition. It is essential for the optimal function of numerous enzymes that are involved in mitochondrial energy metabolism (Wikipedia). Cardiolipin biosynthesis occurs mainly in the mitochondria, but there also exists an alternative synthesis route for CDP-diacylglycerol that takes place in the endoplasmic reticulum. This second route may supplement this pathway. All membrane-localized enzymes are coloured dark green in the image. First, dihydroxyacetone phosphate (or glycerone phosphate) from glycolysis is used by the cytosolic enzyme glycerol-3-phosphate dehydrogenase [NAD(+)] to synthesize sn-glycerol 3-phosphate. Second, the mitochondrial outer membrane enzyme glycerol-3-phosphate acyltransferase esterifies an acyl-group to the sn-1 position of sn-glycerol 3-phosphate to form 1-acyl-sn-glycerol 3-phosphate (lysophosphatidic acid or LPA). Third, the enzyme 1-acyl-sn-glycerol-3-phosphate acyltransferase converts LPA into phosphatidic acid (PA or 1,2-diacyl-sn-glycerol 3-phosphate) by esterifying an acyl-group to the sn-2 position of the glycerol backbone. PA is then transferred to the inner mitochondrial membrane to continue cardiolipin synthesis. Fourth, magnesium-dependent phosphatidate cytidylyltransferase catalyzes the conversion of PA into CDP-diacylglycerol. Fifth, CDP-diacylglycerol--glycerol-3-phosphate 3-phosphatidyltransferase synthesizes phosphatidylglycerophosphate (PGP). Sixth, phosphatidylglycerophosphatase and protein-tyrosine phosphatase dephosphorylates PGP to form phosphatidylglycerol (PG). Last, cardiolipin synthase catalyzes the synthesis of cardiolipin by transferring a phosphatidyl group from a second CDP-diacylglycerol to PG. It requires a divalent metal cation cofactor.

## References
PMID 15057822, PMID 22673903, PMID 15489334, PMID 15632090